Miscellaneous in Bacillus atrophaeus BACI051 N
Subsystem of AGORA2 Bacillus atrophaeus BACI051 N, a genome-scale metabolic model of Bacillus atrophaeus BACI051 N, version 2.01. It holds 18 reactions and 40 genes.

reaction | equation | compartment | EC | gene rule | PMID
alpha-amino acid:NADP+ oxidoreductase (deaminating) | alpha-Amino acid + H2O + NADP+ <-> 2-Oxocarboxylate + NADPH + Ammonium | cytosol | - | BAC51N_RS10820 or WP_003325501.1 | -
L-amino-aicd:NAD+ oxidoreductase (deaminating) | H2O + L-2-Amino acid + NAD+ <-> 2-Oxocarboxylate + NADH + Ammonium | cytosol | - | WP_003325501.1 or BAC51N_RS10820 | -
D-Amino acid:pyruvate aminotransferase | D-Amino acid + H+ + Pyruvate <-> 2-Oxocarboxylate + D-alanine | cytosol | - | WP_003327785.1 | -
ADP:alpha-D-aldose-1-phosphate adenylyltransferase | ADP + beta-L-Aldose 1-phosphate <-> ADP-aldose + phosphate | cytosol | - | WP_003329011.1 or WP_003327643.1 | -
Amide hydrolase | Amide + H2O <-> R total + Ammonium | cytosol | - | (WP_003329038.1 or BAC51N_RS01180 or BAC51N_RS12320 or WP_003325747.1) or BAC51N_RS08470 or (WP_003327891.1 or BAC51N_RS10515) | -
cyclic 2,3-diphosphoglycerate synthase | 2,3-bisphosphonato-D-glycerate(5-) + ATP + H+ <-> ADP + Cyclic 2,3-bisphospho-D-glycerate + phosphate | cytosol | - | ispF or BAC51N_RS19975 | -
D-Glyceraldehyde 3-phosphate phosphatase | L-arginine + Glyceraldehyde 3-phosphate <-> H+ + L-N2-(2-Carboxyethyl)arginine + phosphate | cytosol | - | BAC51N_RS13145 or AAHT65_RS04425 or BAC51N_RS06630 or murA | -
Carboxylic Acid Dissociation | CO2 + H2O <-> H+ + Bicarbonate | cytosol | 4.2.1.1 | WP_003326806.1 or BAC51N_RS14090 or BAC51N_RS09500 or WP_003324937.1 | -
Peptidylproline Cis-Trans-Isomerase | Peptidylproline-(Omega=0) <-> Peptidylproline-(Omega=180) | cytosol | 5.2.1.8 | WP_034718191.1 | -
Peptide-L-Aspartate, 2-Oxoglutarate:Oxygen Oxidoreductase (3-Hydroxylating) | Peptide-L-Aspartate + 2-Oxoglutarate + O2 -> Peptide-3-Hydroxy-L-Aspartate + CO2 + Succinate | cytosol | 1.14.11.16 | WP_004430374.1 | -
alcohol:NAD+ oxidoreductase | 2-Hydroxymethylnaphthalene + NAD+ <-> 2-Naphthaldehyde + H+ + NADH | cytosol | - | WP_003326009.1 or BAC51N_RS13550 or WP_003327856.1 or WP_003327930.1 or WP_003327219.1 | -
alcohol:NAD+ oxidoreductase | 1-Hydroxymethylnaphthalene + NAD+ <-> 1-Naphthaldehyde + H+ + NADH | cytosol | - | WP_003327930.1 or WP_003327856.1 or WP_003326009.1 or BAC51N_RS13550 or WP_003327219.1 | -
primary_alcohol:NAD+ oxidoreductase | Primary alcohol + NAD+ <-> Aldehyde + H+ + NADH | cytosol | - | BAC51N_RS13550 or WP_003326009.1 or WP_003327856.1 or WP_003327930.1 or WP_003327219.1 | -
[Acetyl-CoA carboxylase] phosphate phosphohydrolase | [Acetyl-CoA carboxylase] phosphate + H2O <-> [Acetyl-CoA carboxylase] + H+ + phosphate | cytosol | - | WP_003326545.1 or WP_004430470.1 | -
Peroxidase (Multiple Substrates) | Hydrogen peroxide + methanol -> formaldehyde + 2 H2O | cytosol | 1.11.1.21, 1.11.1.6, 1.11.1.7 | (AAHT65_RS19515 or WP_035174311.1 or BAC51N_RS14290 or BAC51N_RS11575) or WP_003325989.1 | -
Secondary_alcohol:NAD+ oxidoreductase | Secondary alcohol + NAD+ <-> H+ + Ketone + NADH | cytosol | - | WP_003327219.1 or BAC51N_RS13550 or WP_003326009.1 or WP_003327930.1 or WP_003327856.1 | -
CTP:D-Tagatose 6-Phosphate 1-Phosphotransferase | D-tagatofuranose 6-phosphate(2-) + CTP <-> D-tagatofuranose 1,6-bisphosphate(4-) + CDP + H+ | cytosol | - | BAC51N_RS17350 or BAC51N_RS00620 or WP_003328098.1 or BAC51N_RS00615 | -
ITP:D-Tagatose 6-Phosphate 1-Phosphotransferase | D-tagatofuranose 6-phosphate(2-) + ITP(3-) <-> D-tagatofuranose 1,6-bisphosphate(4-) + H+ + IDP(3-) | cytosol | - | BAC51N_RS00615 or WP_003328098.1 or BAC51N_RS00620 or BAC51N_RS17350 | -